TRUNC_100 (petemeng/metagenomics-best-practices): guanosine nucleotides degradation III
Organism: an organism or community that the file does not name
26 reactions and 2 genes.

1. Adenosine 5'-monophosphate phosphohydrolase, EC 3.1.3.5
   H2O + AMP → Phosphate + Adenosine  (cytosol)
   Genes: TRUNC_100__k141_22184_5

2. Adenosine:phosphate alpha-D-ribosyltransferase, EC 2.4.2.1
   Phosphate + Adenosine ⇌ Adenine + Ribose 1-phosphate  (cytosol)
   Genes: TRUNC_100__k141_45374_24

3. Deoxyadenosine:orthophosphate ribosyltransferase, EC 2.4.2.1
   Phosphate + Deoxyadenosine ⇌ Adenine + deoxyribose-1-phosphate  (cytosol)
   Genes: TRUNC_100__k141_45374_24

4. Deoxyguanosine:orthophosphate ribosyltransferase, EC 2.4.2.1
   Phosphate + Deoxyguanosine ⇌ Guanine + deoxyribose-1-phosphate  (cytosol)
   Genes: TRUNC_100__k141_45374_24

5. guanosine:phosphate alpha-D-ribosyltransferase, EC 2.4.2.1
   Phosphate + Guanosine ⇌ Ribose 1-phosphate + Guanine  (cytosol)
   Genes: TRUNC_100__k141_45374_24

6. inosine:phosphate alpha-D-ribosyltransferase, EC 2.4.2.1
   Phosphate + Inosine ⇌ Ribose 1-phosphate + HYXN  (cytosol)
   Genes: TRUNC_100__k141_45374_24

7. Deoxyinosine:orthophosphate ribosyltransferase, EC 2.4.2.1
   Phosphate + Deoxyinosine ⇌ HYXN + deoxyribose-1-phosphate  (cytosol)
   Genes: TRUNC_100__k141_45374_24

8. deoxyuridine:orthophosphate 2-deoxy-D-ribosyltransferase, EC 2.4.2.1
   Phosphate + Deoxyuridine ⇌ Uracil + deoxyribose-1-phosphate  (cytosol)
   Genes: TRUNC_100__k141_45374_24

9. purine-nucleoside:phosphate ribosyltransferase, EC 2.4.2.1
   Phosphate + Nebularine ⇌ Ribose 1-phosphate + Purine  (cytosol)
   Genes: TRUNC_100__k141_45374_24

10. Cytidine-5'-monophosphate phosphohydrolase, EC 3.1.3.5
   H2O + CMP → Phosphate + Cytidine  (cytosol)
   Genes: TRUNC_100__k141_22184_5

11. Uridine 5'-monophosphate phosphohydrolase, EC 3.1.3.5
   H2O + UMP → Phosphate + Uridine  (cytosol)
   Genes: TRUNC_100__k141_22184_5

12. Inosine 5'-monophosphate phosphohydrolase, EC 3.1.3.5
   H2O + IMP → Phosphate + Inosine  (cytosol)
   Genes: TRUNC_100__k141_22184_5

13. Guanosine 5'-monophosphate phosphohydrolase, EC 3.1.3.5
   H2O + GMP → Phosphate + Guanosine  (cytosol)
   Genes: TRUNC_100__k141_22184_5

14. Thymidylate 5'-phosphohydrolase, EC 3.1.3.5
   H2O + dTMP → Phosphate + Thymidine  (cytosol)
   Genes: TRUNC_100__k141_22184_5

15. 2'-Deoxycytidine 5'-monophosphate phosphohydrolase, EC 3.1.3.5
   H2O + dCMP → Phosphate + Deoxycytidine  (cytosol)
   Genes: TRUNC_100__k141_22184_5

16. 2'-Deoxyguanosine 5'-monophosphate phosphohydrolase, EC 3.1.3.5
   H2O + dGMP → Phosphate + Deoxyguanosine  (cytosol)
   Genes: TRUNC_100__k141_22184_5

17. 2'-Deoxyadenosine 5'-monophosphate phosphohydrolase, EC 3.1.3.5
   H2O + dAMP → Phosphate + Deoxyadenosine  (cytosol)
   Genes: TRUNC_100__k141_22184_5

18. 2'-Deoxyuridine 5'-monophosphate phosphohydrolase, EC 3.1.3.5
   H2O + dUMP → Phosphate + Deoxyuridine  (cytosol)
   Genes: TRUNC_100__k141_22184_5

19. Nicotinamide ribonucleotide phosphohydrolase, EC 3.1.3.5
   H2O + Nicotinamide ribonucleotide → Phosphate + N-Ribosylnicotinamide  (cytosol)
   Genes: TRUNC_100__k141_22184_5

20. N-Ribosylnicotinamide:orthophosphate ribosyltransferase, EC 2.4.2.1
   Phosphate + N-Ribosylnicotinamide → H+ + Ribose 1-phosphate + Nicotinamide  (cytosol)
   Genes: TRUNC_100__k141_45374_24

21. Xanthosine 5'-phosphate phosphohydrolase, EC 3.1.3.5
   H2O + XMP → Phosphate + Xanthosine  (cytosol)
   Genes: TRUNC_100__k141_22184_5

22. Xanthosine:orthophosphate ribosyltransferase, EC 2.4.2.1
   Phosphate + Xanthosine → Ribose 1-phosphate + XAN  (cytosol)
   Genes: TRUNC_100__k141_45374_24

23. Nicotinate D-ribonucleotide phosphohydrolase, EC 3.1.3.5
   H2O + Nicotinate ribonucleotide → Phosphate + Nicotinate D-ribonucleoside  (cytosol)
   Genes: TRUNC_100__k141_22184_5

24. Nicotinate D-ribonucleoside:orthophosphate ribosyltransferase, EC 2.4.2.1
   Phosphate + Nicotinate D-ribonucleoside → H+ + Ribose 1-phosphate + Niacin  (cytosol)
   Genes: TRUNC_100__k141_45374_24

25. 5'-ribonucleotide phosphohydrolase, EC 3.1.3.5
   H2O + 5'-Ribonucleotide → H+ + Phosphate + Ribonucleoside  (cytosol)
   Genes: TRUNC_100__k141_22184_5

26. 5'-nucleotidase (dIMP), EC 3.1.3.5
   H2O + dIMP → Phosphate + Deoxyinosine  (cytosol)
   Genes: TRUNC_100__k141_22184_5

Genes: TRUNC_100__k141_22184_5, TRUNC_100__k141_45374_24